ATLASmodel_new (apachecolab/GEM-Generation-Pipeline): Reactions with no subsystem (part 426 of 453)
Organism: an organism or community that the file does not name
133845 reactions.

124895. R124486
   2-Succinylbenzoate + Pseudoecgonyl-CoA <=> 2-Succinylbenzoyl-CoA + Ecgonine

124896. R124480
   2-Succinylbenzoate + Benzylsuccinyl-CoA <=> 2-Succinylbenzoyl-CoA + Benzylsuccinate

124897. R124481
   2-Succinylbenzoate + Cyclohexane-1-carboxyl-CoA <=> 2-Succinylbenzoyl-CoA + Cyclohexane-1-carboxylate

124898. R124482
   2-Succinylbenzoate + (3R)-3-Isopropenyl-6-oxoheptanoyl-CoA <=> 2-Succinylbenzoyl-CoA + (3R)-3-Isopropenyl-6-oxoheptanoate

124899. R124483
   2-Succinylbenzoate + trans-2-Methyl-5-isopropylhexa-2,5-dienoyl-CoA <=> 2-Succinylbenzoyl-CoA + trans-2-Methyl-5-isopropylhexa-2,5-dienoic acid

124900. R124484
   2-Succinylbenzoate + 3-Isopropylbut-3-enoyl-CoA <=> 2-Succinylbenzoyl-CoA + 3-Isopropyl-3-butenoic acid

124901. R124485
   2-Succinylbenzoate + 5-Hydroxyferuloyl-CoA <=> 2-Succinylbenzoyl-CoA + 5-Hydroxyferulic acid methyl ester

124902. R127335
   CoA|CoenzymeA|CoA-SH| + 2-Succinylbenzoate <=> H2O + 2-Succinylbenzoyl-CoA

124903. R124389
   2-Methylpropanoate + 5-Hydroxyferuloyl-CoA <=> 2-Methylpropanoyl-CoA + 5-Hydroxyferulic acid methyl ester

124904. R124409
   Pimelate + 5-Hydroxyferuloyl-CoA <=> 6-Carboxyhexanoyl-CoA + 5-Hydroxyferulic acid methyl ester

124905. R124545
   5-Hydroxypentanoate + 5-Hydroxyferuloyl-CoA <=> 5-Hydroxypentanoyl-CoA + 5-Hydroxyferulic acid methyl ester

124906. R124540
   5-Hydroxypentanoate + Benzylsuccinyl-CoA <=> 5-Hydroxypentanoyl-CoA + Benzylsuccinate

124907. R124541
   5-Hydroxypentanoyl-CoA + Cyclohexane-1-carboxylate <=> 5-Hydroxypentanoate + Cyclohexane-1-carboxyl-CoA

124908. R124542
   5-Hydroxypentanoate + (3R)-3-Isopropenyl-6-oxoheptanoyl-CoA <=> 5-Hydroxypentanoyl-CoA + (3R)-3-Isopropenyl-6-oxoheptanoate

124909. R124543
   5-Hydroxypentanoate + trans-2-Methyl-5-isopropylhexa-2,5-dienoyl-CoA <=> 5-Hydroxypentanoyl-CoA + trans-2-Methyl-5-isopropylhexa-2,5-dienoic acid

124910. R124544
   5-Hydroxypentanoyl-CoA + 3-Isopropyl-3-butenoic acid <=> 5-Hydroxypentanoate + 3-Isopropylbut-3-enoyl-CoA

124911. R124546
   5-Hydroxypentanoate + Pseudoecgonyl-CoA <=> 5-Hydroxypentanoyl-CoA + Ecgonine

124912. R127343
   CoA|CoenzymeA|CoA-SH| + 5-Hydroxypentanoate <=> H2O + 5-Hydroxypentanoyl-CoA

124913. R133841
   ATP + CoA|CoenzymeA|CoA-SH| + 5-Hydroxypentanoate <=> Diphosphate + AMP + 5-Hydroxypentanoyl-CoA

124914. R124594
   3-Methylbutanoyl-CoA + Ecgonine <=> 3-Methylbutanoic acid + Pseudoecgonyl-CoA

124915. R124651
   4-Acetamidobutanoate + Pseudoecgonyl-CoA <=> 4-Acetamidobutanoyl-CoA + Ecgonine

124916. R124600
   4-Acetamidobutanoyl-CoA + (9Z,12Z,15Z)-Octadecatrienoic acid <=> 4-Acetamidobutanoate + (9Z,12Z,15Z)-Octadecatrienoyl-CoA

124917. R124580
   3-Methylbutanoic acid + (9Z,12Z,15Z)-Octadecatrienoyl-CoA <=> 3-Methylbutanoyl-CoA + (9Z,12Z,15Z)-Octadecatrienoic acid

124918. R124578
   3-Methylbutanoyl-CoA + 2-Arylpropionate <=> (2S)-2-Methylacyl-CoA + 3-Methylbutanoic acid

124919. R124635
   4-Acetamidobutanoate + (2S)-2-Methylacyl-CoA <=> 4-Acetamidobutanoyl-CoA + 2-Arylpropionate

124920. R124602
   4-Acetamidobutanoyl-CoA + (5Z,8Z,11Z,14Z,17Z)-Icosapentaenoic acid <=> 4-Acetamidobutanoate + (5Z,8Z,11Z,14Z,17Z)-Icosapentaenoyl-CoA

124921. R124360
   Tetradecanoyl-CoA + (5Z,8Z,11Z,14Z,17Z)-Icosapentaenoic acid <=> Tetradecanoic acid + (5Z,8Z,11Z,14Z,17Z)-Icosapentaenoyl-CoA

124922. R124581
   3-Methylbutanoic acid + (5Z,8Z,11Z,14Z,17Z)-Icosapentaenoyl-CoA <=> 3-Methylbutanoyl-CoA + (5Z,8Z,11Z,14Z,17Z)-Icosapentaenoic acid

124923. R124579
   gamma-Linolenoyl-CoA + 3-Methylbutanoic acid <=> 3-Methylbutanoyl-CoA + (6Z,9Z,12Z)-Octadecatrienoic acid

124924. R124582
   3-Methylbutanoic acid + (4Z,7Z,10Z,13Z,16Z,19Z)-Docosahexaenoyl-CoA <=> 3-Methylbutanoyl-CoA + (4Z,7Z,10Z,13Z,16Z,19Z)-Docosahexaenoic acid

124925. R124583
   Benzoyl acetyl-CoA + 3-Methylbutanoic acid <=> 3-Methylbutanoyl-CoA + 3-Oxo-3-phenylpropanoate

124926. R124584
   [(1R)-2,2,3-Trimethyl-5-oxocyclopent-3-enyl]acetyl-CoA + 3-Methylbutanoic acid <=> 3-Methylbutanoyl-CoA + 2-Oxo-delta3-4,5,5-trimethylcyclopentenylacetate

124927. R124585
   3-Methylbutanoic acid + 3-(Methylthio)propanoyl-CoA <=> 3-Methylbutanoyl-CoA + 3-(Methylthio)propanoate

124928. R124586
   3-Methylbutanoic acid + Docosanoyl-CoA <=> 3-Methylbutanoyl-CoA + Docosanoic acid

124929. R124588
   3-Methylbutanoic acid + Tetracosanoyl-CoA <=> 3-Methylbutanoyl-CoA + Tetracosanoic acid

124930. R124590
   3-Methylbutanoic acid + (+)-7-Isojasmonic acid CoA <=> 3-Methylbutanoyl-CoA + (-)-Jasmonic acid

124931. R124591
   3-Methylbutanoic acid + Benzylsuccinyl-CoA <=> 3-Methylbutanoyl-CoA + Benzylsuccinate

124932. R124592
   3-Methylbutanoyl-CoA + Cyclohexane-1-carboxylate <=> 3-Methylbutanoic acid + Cyclohexane-1-carboxyl-CoA

124933. R120862
   Glutarate + [Dihydrolipoyllysine-residue (2-methylpropanoyl)transferase] S-(3-methylbutanoyl)dihydrolipoyllysine <=> [Dihydrolipoyllysine-residue succinyltransferase] S-glutaryldihydrolipoyllysine + 3-Methylbutanoic acid

124934. R125641
   [Dihydrolipoyllysine-residue succinyltransferase] S-glutaryldihydrolipoyllysine <=> Glutarate + [Dihydrolipoyllysine-residue acetyltransferase] S-acetyldihydrolipoyllysine

124935. R126326
   [Dihydrolipoyllysine-residue (2-methylpropanoyl)transferase] S-(3-methylbutanoyl)dihydrolipoyllysine <=> 3-Methylbutanoic acid + [Dihydrolipoyllysine-residue acetyltransferase] S-acetyldihydrolipoyllysine

124936. R126328
   [Dihydrolipoyllysine-residue (2-methylpropanoyl)transferase] S-(2-methylpropanoyl)dihydrolipoyllysine <=> 2-Methylpropanoate + [Dihydrolipoyllysine-residue acetyltransferase] S-acetyldihydrolipoyllysine

124937. R126330
   [Dihydrolipoyllysine-residue (2-methylpropanoyl)transferase] S-(2-methylbutanoyl)dihydrolipoyllysine <=> [Dihydrolipoyllysine-residue acetyltransferase] S-acetyldihydrolipoyllysine + 2-Methylbutyrate

124938. R129572
   Dihydrolipoylprotein <=> H2O + [Dihydrolipoyllysine-residue acetyltransferase] S-acetyldihydrolipoyllysine

124939. R133894
   Diphosphate + AMP + [Dihydrolipoyllysine-residue acetyltransferase] S-acetyldihydrolipoyllysine <=> ATP + Acetate + Dihydrolipoylprotein

124940. R127208
   H2O + [Dihydrolipoyllysine-residue (2-methylpropanoyl)transferase] S-(3-methylbutanoyl)dihydrolipoyllysine <=> Dihydrolipoylprotein + 3-Methylbutanoic acid

124941. R127209
   H2O + [Dihydrolipoyllysine-residue (2-methylpropanoyl)transferase] S-(2-methylpropanoyl)dihydrolipoyllysine <=> 2-Methylpropanoate + Dihydrolipoylprotein

124942. R121489
   2-Methylpropanoyl-CoA + Benzylsuccinate <=> 2-Methylpropanoate + Benzylsuccinyl-CoA

124943. R121490
   2-Methylpropanoyl-CoA + Cyclohexane-1-carboxylate <=> 2-Methylpropanoate + Cyclohexane-1-carboxyl-CoA

124944. R121491
   2-Methylpropanoyl-CoA + 3-Isopropyl-3-butenoic acid <=> 2-Methylpropanoate + 3-Isopropylbut-3-enoyl-CoA

124945. R121494
   2-Methylpropanoyl-CoA + (3R)-3-Isopropenyl-6-oxoheptanoate <=> 2-Methylpropanoate + (3R)-3-Isopropenyl-6-oxoheptanoyl-CoA

124946. R124378
   2-Methylpropanoate + [Dihydrolipoyllysine-residue (2-methylpropanoyl)transferase] S-(3-methylbutanoyl)dihydrolipoyllysine <=> 3-Methylbutanoic acid + [Dihydrolipoyllysine-residue (2-methylpropanoyl)transferase] S-(2-methylpropanoyl)dihydrolipoyllysine

124947. R124379
   2-Methylpropanoate + [Dihydrolipoyllysine-residue (2-methylpropanoyl)transferase] S-(2-methylbutanoyl)dihydrolipoyllysine <=> [Dihydrolipoyllysine-residue (2-methylpropanoyl)transferase] S-(2-methylpropanoyl)dihydrolipoyllysine + 2-Methylbutyrate

124948. R133895
   Diphosphate + AMP + [Dihydrolipoyllysine-residue (2-methylpropanoyl)transferase] S-(2-methylpropanoyl)dihydrolipoyllysine <=> ATP + 2-Methylpropanoate + Dihydrolipoylprotein

124949. R124383
   2-Methylpropanoate + 2-Methylbut-2-enoyl-CoA <=> 2-Methylpropanoyl-CoA + Tiglic acid

124950. R124384
   2-Methylpropanoate + 3alpha,7alpha-Dihydroxy-5beta-cholestanoyl-CoA <=> 2-Methylpropanoyl-CoA + 3alpha,7alpha-Dihydroxy-5beta-cholestanate

124951. R124402
   Pimelate + 3alpha,7alpha-Dihydroxy-5beta-cholestanoyl-CoA <=> 6-Carboxyhexanoyl-CoA + 3alpha,7alpha-Dihydroxy-5beta-cholestanate

124952. R124633
   4-Acetamidobutanoate + 3alpha,7alpha-Dihydroxy-5beta-cholestanoyl-CoA <=> 4-Acetamidobutanoyl-CoA + 3alpha,7alpha-Dihydroxy-5beta-cholestanate

124953. R124604
   4-Acetamidobutanoyl-CoA + (4Z,7Z,10Z,13Z,16Z,19Z)-Docosahexaenoic acid <=> 4-Acetamidobutanoate + (4Z,7Z,10Z,13Z,16Z,19Z)-Docosahexaenoyl-CoA

124954. R123926
   Eicosanoyl-CoA + (4Z,7Z,10Z,13Z,16Z,19Z)-Docosahexaenoic acid <=> Icosanoic acid + (4Z,7Z,10Z,13Z,16Z,19Z)-Docosahexaenoyl-CoA

124955. R124242
   Glutaconyl-1-CoA + (4Z,7Z,10Z,13Z,16Z,19Z)-Docosahexaenoic acid <=> (E)-Glutaconate + (4Z,7Z,10Z,13Z,16Z,19Z)-Docosahexaenoyl-CoA

124956. R124361
   Tetradecanoic acid + (4Z,7Z,10Z,13Z,16Z,19Z)-Docosahexaenoyl-CoA <=> Tetradecanoyl-CoA + (4Z,7Z,10Z,13Z,16Z,19Z)-Docosahexaenoic acid

124957. R124358
   gamma-Linolenoyl-CoA + Tetradecanoic acid <=> Tetradecanoyl-CoA + (6Z,9Z,12Z)-Octadecatrienoic acid

124958. R124362
   Tetradecanoic acid + Benzoyl acetyl-CoA <=> Tetradecanoyl-CoA + 3-Oxo-3-phenylpropanoate

124959. R124363
   Tetradecanoic acid + [(1R)-2,2,3-Trimethyl-5-oxocyclopent-3-enyl]acetyl-CoA <=> Tetradecanoyl-CoA + 2-Oxo-delta3-4,5,5-trimethylcyclopentenylacetate

124960. R124365
   Tetradecanoyl-CoA + 3-(Methylthio)propanoate <=> Tetradecanoic acid + 3-(Methylthio)propanoyl-CoA

124961. R124247
   Glutaconyl-1-CoA + 3-(Methylthio)propanoate <=> (E)-Glutaconate + 3-(Methylthio)propanoyl-CoA

124962. R124629
   4-Acetamidobutanoyl-CoA + 3-(Methylthio)propanoate <=> 4-Acetamidobutanoate + 3-(Methylthio)propanoyl-CoA

124963. R124684
   2-Hydroxyphytanoyl-CoA + 3-(Methylthio)propanoate <=> L-2-Hydroxyphytanate + 3-(Methylthio)propanoyl-CoA

124964. R124741
   gamma-Linolenoyl-CoA + 3-(Methylthio)propanoate <=> (6Z,9Z,12Z)-Octadecatrienoic acid + 3-(Methylthio)propanoyl-CoA

124965. R124794
   8,11,14-Eicosatrienoyl-CoA + 3-(Methylthio)propanoate <=> (8Z,11Z,14Z)-Icosatrienoic acid + 3-(Methylthio)propanoyl-CoA

124966. R124857
   2-Methylbut-2-enoyl-CoA + 3-(Methylthio)propanoate <=> Tiglic acid + 3-(Methylthio)propanoyl-CoA

124967. R124932
   Malonamoyl-CoA + 3-(Methylthio)propanoate <=> Monoamide of dicarboxylate + 3-(Methylthio)propanoyl-CoA

124968. R124995
   Deoxycholic acid + 3-(Methylthio)propanoyl-CoA <=> 3-(Methylthio)propanoate + Deoxycholoyl-CoA

124969. R124990
   Deoxycholic acid + Fluoroacetyl-CoA <=> Fluoroacetate + Deoxycholoyl-CoA

124970. R124991
   Deoxycholic acid + 2-Oxoglutaryl-CoA <=> 2-Oxoglutarate + Deoxycholoyl-CoA

124971. R124992
   Deoxycholic acid + (E)-4-(Trimethylammonio)but-2-enoyl-CoA <=> (E)-4-(Trimethylammonio)but-2-enoate + Deoxycholoyl-CoA

124972. R124996
   Deoxycholic acid + 3alpha,7alpha-Dihydroxy-5beta-cholestanoyl-CoA <=> 3alpha,7alpha-Dihydroxy-5beta-cholestanate + Deoxycholoyl-CoA

124973. R124997
   Deoxycholic acid + 3alpha,7alpha,12alpha-Trihydroxy-5beta-cholestanoyl-CoA <=> 3alpha,7alpha,12alpha-Trihydroxy-5beta-cholestanoate + Deoxycholoyl-CoA

124974. R124998
   Deoxycholic acid + (2S)-2-Methylacyl-CoA <=> 2-Arylpropionate + Deoxycholoyl-CoA

124975. R124999
   Deoxycholic acid + 3-Oxodecanoyl-CoA <=> Deoxycholoyl-CoA + 3-Oxodecanoate

124976. R125000
   Deoxycholic acid + (S)-3-Hydroxyoctanoyl-CoA <=> Deoxycholoyl-CoA + 3-Hydroxyoctanoate

124977. R125001
   Deoxycholic acid + 3-Hydroxyisovaleryl-CoA <=> Deoxycholoyl-CoA + 3-Hydroxyisovalerate

124978. R125002
   Deoxycholic acid + L-erythro-3-Methylmalyl-CoA <=> L-threo-3-Methylmalate + Deoxycholoyl-CoA

124979. R125004
   Deoxycholic acid + Benzoyl acetyl-CoA <=> 3-Oxo-3-phenylpropanoate + Deoxycholoyl-CoA

124980. R125005
   Deoxycholic acid + [(1R)-2,2,3-Trimethyl-5-oxocyclopent-3-enyl]acetyl-CoA <=> 2-Oxo-delta3-4,5,5-trimethylcyclopentenylacetate + Deoxycholoyl-CoA

124981. R125006
   Deoxycholic acid + Benzylsuccinyl-CoA <=> Benzylsuccinate + Deoxycholoyl-CoA

124982. R125007
   Deoxycholic acid + Cyclohexane-1-carboxyl-CoA <=> Cyclohexane-1-carboxylate + Deoxycholoyl-CoA

124983. R125008
   Deoxycholic acid + (3R)-3-Isopropenyl-6-oxoheptanoyl-CoA <=> (3R)-3-Isopropenyl-6-oxoheptanoate + Deoxycholoyl-CoA

124984. R125009
   Deoxycholic acid + trans-2-Methyl-5-isopropylhexa-2,5-dienoyl-CoA <=> trans-2-Methyl-5-isopropylhexa-2,5-dienoic acid + Deoxycholoyl-CoA

124985. R125010
   Deoxycholic acid + 3-Isopropylbut-3-enoyl-CoA <=> 3-Isopropyl-3-butenoic acid + Deoxycholoyl-CoA

124986. R125011
   Deoxycholic acid + 5-Hydroxyferuloyl-CoA <=> 5-Hydroxyferulic acid methyl ester + Deoxycholoyl-CoA

124987. R125012
   Deoxycholic acid + Pseudoecgonyl-CoA <=> Ecgonine + Deoxycholoyl-CoA

124988. R125646
   Fe(III)dicitrate + Deoxycholoyl-CoA <=> Citrate + (3S)-Citryl-CoA + Deoxycholic acid

124989. R125643
   Fe(III)dicitrate + Adipyl-CoA <=> Citrate + (3S)-Citryl-CoA + Adipate

124990. R125645
   Fe(III)dicitrate + Phenylglyoxylyl-CoA <=> Citrate + (3S)-Citryl-CoA + alpha-Oxo-benzeneacetic acid

124991. R125647
   Fe(III)dicitrate + (9Z,12Z,15Z)-Octadecatrienoyl-CoA <=> Citrate + (3S)-Citryl-CoA + (9Z,12Z,15Z)-Octadecatrienoic acid

124992. R125649
   Fe(III)dicitrate + (5Z,8Z,11Z,14Z,17Z)-Icosapentaenoyl-CoA <=> Citrate + (3S)-Citryl-CoA + (5Z,8Z,11Z,14Z,17Z)-Icosapentaenoic acid

124993. R125650
   Fe(III)dicitrate + (7Z,10Z,13Z,16Z,19Z)-Docosapentaenoyl-CoA <=> Citrate + (3S)-Citryl-CoA + (7Z,10Z,13Z,16Z,19Z)-Docosa-7,10,13,16,19-pentaenoic acid

124994. R125225
   (2S)-2-Methylacyl-CoA + (7Z,10Z,13Z,16Z,19Z)-Docosa-7,10,13,16,19-pentaenoic acid <=> 2-Arylpropionate + (7Z,10Z,13Z,16Z,19Z)-Docosapentaenoyl-CoA

124995. R125271
   3-Oxodecanoyl-CoA + (7Z,10Z,13Z,16Z,19Z)-Docosa-7,10,13,16,19-pentaenoic acid <=> (7Z,10Z,13Z,16Z,19Z)-Docosapentaenoyl-CoA + 3-Oxodecanoate

124996. R125310
   (S)-3-Hydroxyoctanoyl-CoA + (7Z,10Z,13Z,16Z,19Z)-Docosa-7,10,13,16,19-pentaenoic acid <=> (7Z,10Z,13Z,16Z,19Z)-Docosapentaenoyl-CoA + 3-Hydroxyoctanoate

124997. R125365
   Phenyllactate + (7Z,10Z,13Z,16Z,19Z)-Docosapentaenoyl-CoA <=> (R)-Phenyllactyl-CoA + (7Z,10Z,13Z,16Z,19Z)-Docosa-7,10,13,16,19-pentaenoic acid

124998. R124608
   4-Acetamidobutanoyl-CoA + Phenyllactate <=> 4-Acetamidobutanoate + (R)-Phenyllactyl-CoA

124999. R124663
   Phenyllactate + 2-Hydroxyphytanoyl-CoA <=> L-2-Hydroxyphytanate + (R)-Phenyllactyl-CoA

125000. R124730
   gamma-Linolenoyl-CoA + Phenyllactate <=> (6Z,9Z,12Z)-Octadecatrienoic acid + (R)-Phenyllactyl-CoA

125001. R124773
   8,11,14-Eicosatrienoyl-CoA + Phenyllactate <=> (8Z,11Z,14Z)-Icosatrienoic acid + (R)-Phenyllactyl-CoA

125002. R124840
   2-Methylbut-2-enoyl-CoA + Phenyllactate <=> Tiglic acid + (R)-Phenyllactyl-CoA

125003. R124911
   Phenyllactate + Malonamoyl-CoA <=> Monoamide of dicarboxylate + (R)-Phenyllactyl-CoA

125004. R125023
   3alpha,7alpha-Dihydroxy-5beta-cholestanate + (R)-Phenyllactyl-CoA <=> Phenyllactate + (25R)-3alpha,7alpha-Dihydroxy-5beta-cholestanoyl-CoA

125005. R125027
   3alpha,7alpha-Dihydroxy-5beta-cholestanate + (+)-7-Isojasmonic acid CoA <=> (-)-Jasmonic acid + (25R)-3alpha,7alpha-Dihydroxy-5beta-cholestanoyl-CoA

125006. R125028
   3alpha,7alpha-Dihydroxy-5beta-cholestanate + Citronellyl-CoA <=> Citronellate + (25R)-3alpha,7alpha-Dihydroxy-5beta-cholestanoyl-CoA

125007. R125077
   3alpha,7alpha-Dihydroxy-5beta-cholestanoyl-CoA + Citronellate <=> 3alpha,7alpha-Dihydroxy-5beta-cholestanate + Citronellyl-CoA

125008. R125138
   3alpha,7alpha,12alpha-Trihydroxy-5beta-cholestanoate + Citronellyl-CoA <=> 3alpha,7alpha,12alpha-Trihydroxy-5beta-cholestanoyl-CoA + Citronellate

125009. R125186
   8-[(1R,2R)-3-Oxo-2-{(Z)-pent-2-enyl}cyclopentyl]octanoate + Citronellyl-CoA <=> OPC8-CoA + Citronellate

125010. R125185
   8-[(1R,2R)-3-Oxo-2-{(Z)-pent-2-enyl}cyclopentyl]octanoate + (+)-7-Isojasmonic acid CoA <=> (-)-Jasmonic acid + OPC8-CoA

125011. R125187
   8-[(1R,2R)-3-Oxo-2-{(Z)-pent-2-enyl}cyclopentyl]octanoate + Docosanoyl-CoA <=> Docosanoic acid + OPC8-CoA

125012. R125188
   8-[(1R,2R)-3-Oxo-2-{(Z)-pent-2-enyl}cyclopentyl]octanoate + Tetracosanoyl-CoA <=> Tetracosanoic acid + OPC8-CoA

125013. R125190
   8-[(1R,2R)-3-Oxo-2-{(Z)-pent-2-enyl}cyclopentyl]octanoate + Docosenoyl-CoA <=> Erucic acid + OPC8-CoA

125014. R125191
   8-[(1R,2R)-3-Oxo-2-{(Z)-pent-2-enyl}cyclopentyl]octanoate + Tetracosenoyl-CoA <=> (15Z)-Tetracosenoic acid + OPC8-CoA

125015. R125193
   8-[(1R,2R)-3-Oxo-2-{(Z)-pent-2-enyl}cyclopentyl]octanoate + beta-Phenylalanoyl-CoA <=> OPC8-CoA + L-beta-Phenylalanine

125016. R125194
   8-[(1R,2R)-3-Oxo-2-{(Z)-pent-2-enyl}cyclopentyl]octanoate + 3-Methylfumaryl-CoA <=> Mesaconate + OPC8-CoA

125017. R125196
   8-[(1R,2R)-3-Oxo-2-{(Z)-pent-2-enyl}cyclopentyl]octanoate + Fluoroacetyl-CoA <=> Fluoroacetate + OPC8-CoA

125018. R125197
   8-[(1R,2R)-3-Oxo-2-{(Z)-pent-2-enyl}cyclopentyl]octanoate + 2-Oxoglutaryl-CoA <=> 2-Oxoglutarate + OPC8-CoA

125019. R125198
   8-[(1R,2R)-3-Oxo-2-{(Z)-pent-2-enyl}cyclopentyl]octanoate + (E)-4-(Trimethylammonio)but-2-enoyl-CoA <=> (E)-4-(Trimethylammonio)but-2-enoate + OPC8-CoA

125020. R125199
   8-[(1R,2R)-3-Oxo-2-{(Z)-pent-2-enyl}cyclopentyl]octanoate + 3-[(3aS,4S,7aS)-7a-Methyl-1,5-dioxo-octahydro-1H-inden-4-yl]propanoyl-CoA <=> OPC8-CoA + 3-[(3aS,4S,7aS)-7a-Methyl-1,5-dioxo-octahydro-1H-inden-4-yl]propanoate

125021. R125200
   8-[(1R,2R)-3-Oxo-2-{(Z)-pent-2-enyl}cyclopentyl]octanoate + (25S)-3-Oxocholest-4-en-26-oyl-CoA <=> OPC8-CoA + (25S)-3-Oxocholest-4-en-26-oate

125022. R125201
   8-[(1R,2R)-3-Oxo-2-{(Z)-pent-2-enyl}cyclopentyl]octanoate + 3-(Methylthio)propanoyl-CoA <=> 3-(Methylthio)propanoate + OPC8-CoA

125023. R125202
   8-[(1R,2R)-3-Oxo-2-{(Z)-pent-2-enyl}cyclopentyl]octanoate + (2S)-2-Methylacyl-CoA <=> 2-Arylpropionate + OPC8-CoA

125024. R125203
   8-[(1R,2R)-3-Oxo-2-{(Z)-pent-2-enyl}cyclopentyl]octanoate + 3-Oxodecanoyl-CoA <=> OPC8-CoA + 3-Oxodecanoate

125025. R125204
   8-[(1R,2R)-3-Oxo-2-{(Z)-pent-2-enyl}cyclopentyl]octanoate + (S)-3-Hydroxyoctanoyl-CoA <=> OPC8-CoA + 3-Hydroxyoctanoate

125026. R125205
   8-[(1R,2R)-3-Oxo-2-{(Z)-pent-2-enyl}cyclopentyl]octanoate + 3-Hydroxyisovaleryl-CoA <=> OPC8-CoA + 3-Hydroxyisovalerate

125027. R125206
   8-[(1R,2R)-3-Oxo-2-{(Z)-pent-2-enyl}cyclopentyl]octanoate + L-erythro-3-Methylmalyl-CoA <=> L-threo-3-Methylmalate + OPC8-CoA

125028. R125207
   8-[(1R,2R)-3-Oxo-2-{(Z)-pent-2-enyl}cyclopentyl]octanoate + 2-Methylfumaryl-CoA <=> Mesaconate + OPC8-CoA

125029. R125208
   8-[(1R,2R)-3-Oxo-2-{(Z)-pent-2-enyl}cyclopentyl]octanoate + Benzoyl acetyl-CoA <=> 3-Oxo-3-phenylpropanoate + OPC8-CoA

125030. R125209
   8-[(1R,2R)-3-Oxo-2-{(Z)-pent-2-enyl}cyclopentyl]octanoate + [(1R)-2,2,3-Trimethyl-5-oxocyclopent-3-enyl]acetyl-CoA <=> 2-Oxo-delta3-4,5,5-trimethylcyclopentenylacetate + OPC8-CoA

125031. R125210
   8-[(1R,2R)-3-Oxo-2-{(Z)-pent-2-enyl}cyclopentyl]octanoate + Benzylsuccinyl-CoA <=> Benzylsuccinate + OPC8-CoA

125032. R125211
   8-[(1R,2R)-3-Oxo-2-{(Z)-pent-2-enyl}cyclopentyl]octanoate + Cyclohexane-1-carboxyl-CoA <=> Cyclohexane-1-carboxylate + OPC8-CoA

125033. R125212
   8-[(1R,2R)-3-Oxo-2-{(Z)-pent-2-enyl}cyclopentyl]octanoate + (3R)-3-Isopropenyl-6-oxoheptanoyl-CoA <=> (3R)-3-Isopropenyl-6-oxoheptanoate + OPC8-CoA

125034. R125213
   8-[(1R,2R)-3-Oxo-2-{(Z)-pent-2-enyl}cyclopentyl]octanoate + trans-2-Methyl-5-isopropylhexa-2,5-dienoyl-CoA <=> trans-2-Methyl-5-isopropylhexa-2,5-dienoic acid + OPC8-CoA

125035. R125214
   8-[(1R,2R)-3-Oxo-2-{(Z)-pent-2-enyl}cyclopentyl]octanoate + 3-Isopropylbut-3-enoyl-CoA <=> 3-Isopropyl-3-butenoic acid + OPC8-CoA

125036. R125215
   8-[(1R,2R)-3-Oxo-2-{(Z)-pent-2-enyl}cyclopentyl]octanoate + 5-Hydroxyferuloyl-CoA <=> 5-Hydroxyferulic acid methyl ester + OPC8-CoA

125037. R125216
   8-[(1R,2R)-3-Oxo-2-{(Z)-pent-2-enyl}cyclopentyl]octanoate + Pseudoecgonyl-CoA <=> Ecgonine + OPC8-CoA

125038. R125658
   Fe(III)dicitrate + OPC8-CoA <=> Citrate + (3S)-Citryl-CoA + 8-[(1R,2R)-3-Oxo-2-{(Z)-pent-2-enyl}cyclopentyl]octanoate

125039. R125651
   Fe(III)dicitrate + (4Z,7Z,10Z,13Z,16Z,19Z)-Docosahexaenoyl-CoA <=> Citrate + (3S)-Citryl-CoA + (4Z,7Z,10Z,13Z,16Z,19Z)-Docosahexaenoic acid

125040. R125652
   Fe(III)dicitrate + (7Z,10Z,13Z,16Z)-Docosatetraenoyl-CoA <=> Citrate + (3S)-Citryl-CoA + 7,10,13,16-Docosatetraenoic acid

125041. R125229
   (2S)-2-Methylacyl-CoA + 7,10,13,16-Docosatetraenoic acid <=> 2-Arylpropionate + (7Z,10Z,13Z,16Z)-Docosatetraenoyl-CoA

125042. R125275
   3-Oxodecanoyl-CoA + 7,10,13,16-Docosatetraenoic acid <=> (7Z,10Z,13Z,16Z)-Docosatetraenoyl-CoA + 3-Oxodecanoate

125043. R125314
   (S)-3-Hydroxyoctanoyl-CoA + 7,10,13,16-Docosatetraenoic acid <=> (7Z,10Z,13Z,16Z)-Docosatetraenoyl-CoA + 3-Hydroxyoctanoate

125044. R125367
   Phenyllactate + (7Z,10Z,13Z,16Z)-Docosatetraenoyl-CoA <=> (R)-Phenyllactyl-CoA + 7,10,13,16-Docosatetraenoic acid

125045. R125094
   3alpha,7alpha-Dihydroxy-5beta-cholestanoyl-CoA + Phenyllactate <=> 3alpha,7alpha-Dihydroxy-5beta-cholestanate + (R)-Phenyllactyl-CoA

125046. R125133
   3alpha,7alpha,12alpha-Trihydroxy-5beta-cholestanoyl-CoA + Phenyllactate <=> 3alpha,7alpha,12alpha-Trihydroxy-5beta-cholestanoate + (R)-Phenyllactyl-CoA

125047. R125240
   (2S)-2-Methylacyl-CoA + Phenyllactate <=> 2-Arylpropionate + (R)-Phenyllactyl-CoA

125048. R125283
   3-Oxodecanoyl-CoA + Phenyllactate <=> (R)-Phenyllactyl-CoA + 3-Oxodecanoate

125049. R125321
   (S)-3-Hydroxyoctanoyl-CoA + Phenyllactate <=> (R)-Phenyllactyl-CoA + 3-Hydroxyoctanoate

125050. R125361
   Phenyllactate + Phenylglyoxylyl-CoA <=> alpha-Oxo-benzeneacetic acid + (R)-Phenyllactyl-CoA

125051. R125362
   Phenyllactate + (9Z,12Z,15Z)-Octadecatrienoyl-CoA <=> (9Z,12Z,15Z)-Octadecatrienoic acid + (R)-Phenyllactyl-CoA

125052. R125364
   Phenyllactate + (5Z,8Z,11Z,14Z,17Z)-Icosapentaenoyl-CoA <=> (5Z,8Z,11Z,14Z,17Z)-Icosapentaenoic acid + (R)-Phenyllactyl-CoA

125053. R125366
   Phenyllactate + (4Z,7Z,10Z,13Z,16Z,19Z)-Docosahexaenoyl-CoA <=> (4Z,7Z,10Z,13Z,16Z,19Z)-Docosahexaenoic acid + (R)-Phenyllactyl-CoA

125054. R125368
   Phenyllactate + (11Z,14Z,17Z)-Icosatrienoyl-CoA <=> (R)-Phenyllactyl-CoA + Icosatrienoic acid

125055. R125372
   Phenyllactate + (+)-7-Isojasmonic acid CoA <=> (-)-Jasmonic acid + (R)-Phenyllactyl-CoA

125056. R125373
   Phenyllactate + Citronellyl-CoA <=> (R)-Phenyllactyl-CoA + Citronellate

125057. R125374
   Phenyllactate + Docosanoyl-CoA <=> Docosanoic acid + (R)-Phenyllactyl-CoA

125058. R125375
   Phenyllactate + Tetracosanoyl-CoA <=> Tetracosanoic acid + (R)-Phenyllactyl-CoA

125059. R125377
   Phenyllactate + Docosenoyl-CoA <=> Erucic acid + (R)-Phenyllactyl-CoA

125060. R125378
   Phenyllactate + Tetracosenoyl-CoA <=> (15Z)-Tetracosenoic acid + (R)-Phenyllactyl-CoA

125061. R125380
   Phenyllactate + beta-Phenylalanoyl-CoA <=> (R)-Phenyllactyl-CoA + L-beta-Phenylalanine

125062. R125381
   Phenyllactate + 3-Methylfumaryl-CoA <=> Mesaconate + (R)-Phenyllactyl-CoA

125063. R125383
   Phenyllactate + Fluoroacetyl-CoA <=> Fluoroacetate + (R)-Phenyllactyl-CoA

125064. R125384
   Phenyllactate + 2-Oxoglutaryl-CoA <=> 2-Oxoglutarate + (R)-Phenyllactyl-CoA

125065. R125385
   Phenyllactate + (E)-4-(Trimethylammonio)but-2-enoyl-CoA <=> (E)-4-(Trimethylammonio)but-2-enoate + (R)-Phenyllactyl-CoA

125066. R125386
   Phenyllactate + 3-[(3aS,4S,7aS)-7a-Methyl-1,5-dioxo-octahydro-1H-inden-4-yl]propanoyl-CoA <=> (R)-Phenyllactyl-CoA + 3-[(3aS,4S,7aS)-7a-Methyl-1,5-dioxo-octahydro-1H-inden-4-yl]propanoate

125067. R125387
   Phenyllactate + (25S)-3-Oxocholest-4-en-26-oyl-CoA <=> (R)-Phenyllactyl-CoA + (25S)-3-Oxocholest-4-en-26-oate

125068. R125388
   Phenyllactate + 3-(Methylthio)propanoyl-CoA <=> 3-(Methylthio)propanoate + (R)-Phenyllactyl-CoA

125069. R125389
   Phenyllactate + 3-Hydroxyisovaleryl-CoA <=> (R)-Phenyllactyl-CoA + 3-Hydroxyisovalerate

125070. R125390
   Phenyllactate + L-erythro-3-Methylmalyl-CoA <=> L-threo-3-Methylmalate + (R)-Phenyllactyl-CoA

125071. R125391
   Phenyllactate + 2-Methylfumaryl-CoA <=> Mesaconate + (R)-Phenyllactyl-CoA

125072. R125392
   Phenyllactate + Benzoyl acetyl-CoA <=> 3-Oxo-3-phenylpropanoate + (R)-Phenyllactyl-CoA

125073. R125393
   Phenyllactate + [(1R)-2,2,3-Trimethyl-5-oxocyclopent-3-enyl]acetyl-CoA <=> 2-Oxo-delta3-4,5,5-trimethylcyclopentenylacetate + (R)-Phenyllactyl-CoA

125074. R125394
   Phenyllactate + Benzylsuccinyl-CoA <=> Benzylsuccinate + (R)-Phenyllactyl-CoA

125075. R125395
   Phenyllactate + Cyclohexane-1-carboxyl-CoA <=> Cyclohexane-1-carboxylate + (R)-Phenyllactyl-CoA

125076. R125396
   Phenyllactate + (3R)-3-Isopropenyl-6-oxoheptanoyl-CoA <=> (3R)-3-Isopropenyl-6-oxoheptanoate + (R)-Phenyllactyl-CoA

125077. R125397
   Phenyllactate + trans-2-Methyl-5-isopropylhexa-2,5-dienoyl-CoA <=> trans-2-Methyl-5-isopropylhexa-2,5-dienoic acid + (R)-Phenyllactyl-CoA

125078. R125398
   Phenyllactate + 3-Isopropylbut-3-enoyl-CoA <=> 3-Isopropyl-3-butenoic acid + (R)-Phenyllactyl-CoA

125079. R125399
   Phenyllactate + 5-Hydroxyferuloyl-CoA <=> 5-Hydroxyferulic acid methyl ester + (R)-Phenyllactyl-CoA

125080. R125400
   Phenyllactate + Pseudoecgonyl-CoA <=> Ecgonine + (R)-Phenyllactyl-CoA

125081. R125655
   Fe(III)dicitrate + (R)-Phenyllactyl-CoA <=> Citrate + (3S)-Citryl-CoA + Phenyllactate

125082. R125653
   Fe(III)dicitrate + (11Z,14Z,17Z)-Icosatrienoyl-CoA <=> Citrate + (3S)-Citryl-CoA + Icosatrienoic acid

125083. R125226
   (2S)-2-Methylacyl-CoA + Icosatrienoic acid <=> 2-Arylpropionate + (11Z,14Z,17Z)-Icosatrienoyl-CoA

125084. R125272
   (11Z,14Z,17Z)-Icosatrienoyl-CoA + 3-Oxodecanoate <=> 3-Oxodecanoyl-CoA + Icosatrienoic acid

125085. R125311
   (11Z,14Z,17Z)-Icosatrienoyl-CoA + 3-Hydroxyoctanoate <=> (S)-3-Hydroxyoctanoyl-CoA + Icosatrienoic acid

125086. R125450
   (11Z,14Z,17Z)-Icosatrienoyl-CoA + 3-Hydroxyisovalerate <=> 3-Hydroxyisovaleryl-CoA + Icosatrienoic acid

125087. R125486
   L-erythro-3-Methylmalyl-CoA + Icosatrienoic acid <=> L-threo-3-Methylmalate + (11Z,14Z,17Z)-Icosatrienoyl-CoA

125088. R125521
   2-Methylfumaryl-CoA + Icosatrienoic acid <=> Mesaconate + (11Z,14Z,17Z)-Icosatrienoyl-CoA

125089. R125575
   Adipate + (11Z,14Z,17Z)-Icosatrienoyl-CoA <=> Adipyl-CoA + Icosatrienoic acid

125090. R125460
   3-Hydroxyisovaleryl-CoA + Adipate <=> Adipyl-CoA + 3-Hydroxyisovalerate

125091. R125495
   L-erythro-3-Methylmalyl-CoA + Adipate <=> L-threo-3-Methylmalate + Adipyl-CoA

125092. R125535
   2-Methylfumaryl-CoA + Adipate <=> Mesaconate + Adipyl-CoA

125093. R125568
   Adipate + Phenylglyoxylyl-CoA <=> alpha-Oxo-benzeneacetic acid + Adipyl-CoA

125094. R125569
   Adipate + (9Z,12Z,15Z)-Octadecatrienoyl-CoA <=> (9Z,12Z,15Z)-Octadecatrienoic acid + Adipyl-CoA

125095. R125571
   Adipate + (5Z,8Z,11Z,14Z,17Z)-Icosapentaenoyl-CoA <=> (5Z,8Z,11Z,14Z,17Z)-Icosapentaenoic acid + Adipyl-CoA

125096. R125572
   Adipate + (7Z,10Z,13Z,16Z,19Z)-Docosapentaenoyl-CoA <=> Adipyl-CoA + (7Z,10Z,13Z,16Z,19Z)-Docosa-7,10,13,16,19-pentaenoic acid

125097. R125573
   Adipate + (4Z,7Z,10Z,13Z,16Z,19Z)-Docosahexaenoyl-CoA <=> (4Z,7Z,10Z,13Z,16Z,19Z)-Docosahexaenoic acid + Adipyl-CoA

125098. R125574
   Adipate + (7Z,10Z,13Z,16Z)-Docosatetraenoyl-CoA <=> Adipyl-CoA + 7,10,13,16-Docosatetraenoic acid

125099. R125578
   Adipate + 3-Hydroxy-5-oxohexanoyl-CoA <=> Adipyl-CoA + 3-Hydroxy-5-oxohexanoate

125100. R125579
   Adipate + (+)-7-Isojasmonic acid CoA <=> (-)-Jasmonic acid + Adipyl-CoA

125101. R125580
   Adipate + Citronellyl-CoA <=> Adipyl-CoA + Citronellate

125102. R125581
   Adipate + Docosanoyl-CoA <=> Docosanoic acid + Adipyl-CoA

125103. R125582
   Adipate + Tetracosanoyl-CoA <=> Tetracosanoic acid + Adipyl-CoA

125104. R125584
   Adipate + Docosenoyl-CoA <=> Erucic acid + Adipyl-CoA

125105. R125585
   Adipate + Tetracosenoyl-CoA <=> (15Z)-Tetracosenoic acid + Adipyl-CoA

125106. R125587
   Adipate + beta-Phenylalanoyl-CoA <=> Adipyl-CoA + L-beta-Phenylalanine

125107. R125588
   Adipate + 3-Methylfumaryl-CoA <=> Mesaconate + Adipyl-CoA

125108. R125589
   Adipate + Sulfoacetyl-CoA <=> Adipyl-CoA + Sulfoacetate

125109. R125590
   Adipate + Fluoroacetyl-CoA <=> Fluoroacetate + Adipyl-CoA

125110. R125591
   Adipate + 2-Oxoglutaryl-CoA <=> 2-Oxoglutarate + Adipyl-CoA

125111. R125592
   Adipate + (E)-4-(Trimethylammonio)but-2-enoyl-CoA <=> (E)-4-(Trimethylammonio)but-2-enoate + Adipyl-CoA

125112. R125593
   Adipate + 3-[(3aS,4S,7aS)-7a-Methyl-1,5-dioxo-octahydro-1H-inden-4-yl]propanoyl-CoA <=> Adipyl-CoA + 3-[(3aS,4S,7aS)-7a-Methyl-1,5-dioxo-octahydro-1H-inden-4-yl]propanoate

125113. R125594
   Adipate + (25S)-3-Oxocholest-4-en-26-oyl-CoA <=> Adipyl-CoA + (25S)-3-Oxocholest-4-en-26-oate

125114. R125595
   Adipate + 3-(Methylthio)propanoyl-CoA <=> 3-(Methylthio)propanoate + Adipyl-CoA

125115. R125596
   Adipate + Benzoyl acetyl-CoA <=> 3-Oxo-3-phenylpropanoate + Adipyl-CoA

125116. R125597
   Adipate + [(1R)-2,2,3-Trimethyl-5-oxocyclopent-3-enyl]acetyl-CoA <=> 2-Oxo-delta3-4,5,5-trimethylcyclopentenylacetate + Adipyl-CoA

125117. R125598
   Adipate + Benzylsuccinyl-CoA <=> Benzylsuccinate + Adipyl-CoA

125118. R125599
   Adipate + Cyclohexane-1-carboxyl-CoA <=> Cyclohexane-1-carboxylate + Adipyl-CoA

125119. R125600
   Adipate + (3R)-3-Isopropenyl-6-oxoheptanoyl-CoA <=> (3R)-3-Isopropenyl-6-oxoheptanoate + Adipyl-CoA

125120. R125601
   Adipate + trans-2-Methyl-5-isopropylhexa-2,5-dienoyl-CoA <=> trans-2-Methyl-5-isopropylhexa-2,5-dienoic acid + Adipyl-CoA

125121. R125602
   Adipate + 3-Isopropylbut-3-enoyl-CoA <=> 3-Isopropyl-3-butenoic acid + Adipyl-CoA

125122. R125603
   Adipate + 5-Hydroxyferuloyl-CoA <=> 5-Hydroxyferulic acid methyl ester + Adipyl-CoA

125123. R125604
   Adipate + Pseudoecgonyl-CoA <=> Ecgonine + Adipyl-CoA

125124. R126285
   Adipyl-CoA + Aluminum acetoacetate <=> 2 Acetoacetate + Acetoacetyl-CoA + Adipate

125125. R125829
   Malonamoyl-CoA + Aluminum acetoacetate <=> 2 Acetoacetate + Acetoacetyl-CoA + Monoamide of dicarboxylate

125126. R125869
   Benzoyl acetyl-CoA + Aluminum acetoacetate <=> 2 Acetoacetate + Acetoacetyl-CoA + 3-Oxo-3-phenylpropanoate

125127. R125902
   [(1R)-2,2,3-Trimethyl-5-oxocyclopent-3-enyl]acetyl-CoA + Aluminum acetoacetate <=> 2 Acetoacetate + Acetoacetyl-CoA + 2-Oxo-delta3-4,5,5-trimethylcyclopentenylacetate

125128. R125904
   2-Hydroxyphytanoyl-CoA + Aluminum acetoacetate <=> 2 Acetoacetate + Acetoacetyl-CoA + L-2-Hydroxyphytanate

125129. R126105
   Benzylsuccinyl-CoA + Aluminum acetoacetate <=> 2 Acetoacetate + Acetoacetyl-CoA + Benzylsuccinate

125130. R126130
   Cyclohexane-1-carboxyl-CoA + Aluminum acetoacetate <=> 2 Acetoacetate + Acetoacetyl-CoA + Cyclohexane-1-carboxylate

125131. R126154
   4-Hydroxybutyryl-CoA + Aluminum acetoacetate <=> 2 Acetoacetate + Acetoacetyl-CoA + 4-Hydroxybutanoic acid

125132. R126177
   (3R)-3-Isopropenyl-6-oxoheptanoyl-CoA + Aluminum acetoacetate <=> 2 Acetoacetate + Acetoacetyl-CoA + (3R)-3-Isopropenyl-6-oxoheptanoate

125133. R126189
   trans-2-Methyl-5-isopropylhexa-2,5-dienoyl-CoA + Aluminum acetoacetate <=> 2 Acetoacetate + Acetoacetyl-CoA + trans-2-Methyl-5-isopropylhexa-2,5-dienoic acid

125134. R126210
   3-Isopropylbut-3-enoyl-CoA + Aluminum acetoacetate <=> 2 Acetoacetate + Acetoacetyl-CoA + 3-Isopropyl-3-butenoic acid

125135. R126231
   5-Hydroxyferuloyl-CoA + Aluminum acetoacetate <=> 2 Acetoacetate + Acetoacetyl-CoA + 5-Hydroxyferulic acid methyl ester

125136. R126241
   Pseudoecgonyl-CoA + Aluminum acetoacetate <=> 2 Acetoacetate + Acetoacetyl-CoA + Ecgonine

125137. R126304
   S-2-(Indol-3-yl)acetyl-CoA + Aluminum acetoacetate <=> 2 Acetoacetate + Acetoacetyl-CoA + Indole-3-acetate

125138. R126315
   Phenylglyoxylyl-CoA + Aluminum acetoacetate <=> 2 Acetoacetate + Acetoacetyl-CoA + alpha-Oxo-benzeneacetic acid

125139. R126323
   Deoxycholoyl-CoA + Aluminum acetoacetate <=> 2 Acetoacetate + Acetoacetyl-CoA + Deoxycholic acid

125140. R126334
   alpha-Linolenoyl-ACP + Aluminum acetoacetate <=> 2 Acetoacetate + Acetoacetyl-[acp] + (9Z,12Z,15Z)-Octadecatrienoic acid

125141. R126336
   (9Z,12Z,15Z)-Octadecatrienoyl-CoA + Aluminum acetoacetate <=> 2 Acetoacetate + Acetoacetyl-CoA + (9Z,12Z,15Z)-Octadecatrienoic acid

125142. R126346
   (6Z,9Z,12Z,15Z)-Octadecatetraenoyl-CoA + Aluminum acetoacetate <=> 2 Acetoacetate + Acetoacetyl-CoA + Stearidonic acid

125143. R126156
   (3R)-3-Isopropenyl-6-oxoheptanoyl-CoA + Stearidonic acid <=> (3R)-3-Isopropenyl-6-oxoheptanoate + (6Z,9Z,12Z,15Z)-Octadecatetraenoyl-CoA

125144. R126181
   trans-2-Methyl-5-isopropylhexa-2,5-dienoyl-CoA + Stearidonic acid <=> trans-2-Methyl-5-isopropylhexa-2,5-dienoic acid + (6Z,9Z,12Z,15Z)-Octadecatetraenoyl-CoA

125145. R126202
   3-Isopropylbut-3-enoyl-CoA + Stearidonic acid <=> 3-Isopropyl-3-butenoic acid + (6Z,9Z,12Z,15Z)-Octadecatetraenoyl-CoA

125146. R126223
   5-Hydroxyferuloyl-CoA + Stearidonic acid <=> 5-Hydroxyferulic acid methyl ester + (6Z,9Z,12Z,15Z)-Octadecatetraenoyl-CoA

125147. R126287
   Sulfoacetate + (6Z,9Z,12Z,15Z)-Octadecatetraenoyl-CoA <=> Stearidonic acid + Sulfoacetyl-CoA

125148. R126307
   Phenylglyoxylyl-CoA + Stearidonic acid <=> alpha-Oxo-benzeneacetic acid + (6Z,9Z,12Z,15Z)-Octadecatetraenoyl-CoA

125149. R126337
   (6Z,9Z,12Z,15Z)-Octadecatetraenoyl-CoA + Cyclopropanecarboxylate <=> Cyclopropanecarboxyl-CoA + Stearidonic acid

125150. R126161
   (3R)-3-Isopropenyl-6-oxoheptanoyl-CoA + Cyclopropanecarboxylate <=> (3R)-3-Isopropenyl-6-oxoheptanoate + Cyclopropanecarboxyl-CoA

125151. R126179
   trans-2-Methyl-5-isopropylhexa-2,5-dienoyl-CoA + Cyclopropanecarboxylate <=> trans-2-Methyl-5-isopropylhexa-2,5-dienoic acid + Cyclopropanecarboxyl-CoA

125152. R126200
   3-Isopropylbut-3-enoyl-CoA + Cyclopropanecarboxylate <=> 3-Isopropyl-3-butenoic acid + Cyclopropanecarboxyl-CoA

125153. R126221
   5-Hydroxyferuloyl-CoA + Cyclopropanecarboxylate <=> 5-Hydroxyferulic acid methyl ester + Cyclopropanecarboxyl-CoA

125154. R126292
   Sulfoacetate + Cyclopropanecarboxyl-CoA <=> Cyclopropanecarboxylate + Sulfoacetyl-CoA

125155. R126305
   Phenylglyoxylyl-CoA + Cyclopropanecarboxylate <=> alpha-Oxo-benzeneacetic acid + Cyclopropanecarboxyl-CoA

125156. R126351
   (7Z,10Z,13Z,16Z,19Z)-Docosapentaenoyl-CoA + Cyclopropanecarboxylate <=> Cyclopropanecarboxyl-CoA + (7Z,10Z,13Z,16Z,19Z)-Docosa-7,10,13,16,19-pentaenoic acid

125157. R126364
   (7Z,10Z,13Z,16Z)-Docosatetraenoyl-CoA + Cyclopropanecarboxylate <=> Cyclopropanecarboxyl-CoA + 7,10,13,16-Docosatetraenoic acid

125158. R126375
   (11Z,14Z,17Z)-Icosatrienoyl-CoA + Cyclopropanecarboxylate <=> Cyclopropanecarboxyl-CoA + Icosatrienoic acid

125159. R126385
   Cyclopropanecarboxyl-CoA + Icosadienoic acid <=> (11Z,14Z)-Icosadienoyl-CoA + Cyclopropanecarboxylate

125160. R126160
   (3R)-3-Isopropenyl-6-oxoheptanoyl-CoA + Icosadienoic acid <=> (3R)-3-Isopropenyl-6-oxoheptanoate + (11Z,14Z)-Icosadienoyl-CoA

125161. R126185
   trans-2-Methyl-5-isopropylhexa-2,5-dienoyl-CoA + Icosadienoic acid <=> trans-2-Methyl-5-isopropylhexa-2,5-dienoic acid + (11Z,14Z)-Icosadienoyl-CoA

125162. R126206
   3-Isopropylbut-3-enoyl-CoA + Icosadienoic acid <=> 3-Isopropyl-3-butenoic acid + (11Z,14Z)-Icosadienoyl-CoA

125163. R126227
   5-Hydroxyferuloyl-CoA + Icosadienoic acid <=> 5-Hydroxyferulic acid methyl ester + (11Z,14Z)-Icosadienoyl-CoA

125164. R126291
   Sulfoacetate + (11Z,14Z)-Icosadienoyl-CoA <=> Icosadienoic acid + Sulfoacetyl-CoA

125165. R126311
   Phenylglyoxylyl-CoA + Icosadienoic acid <=> alpha-Oxo-benzeneacetic acid + (11Z,14Z)-Icosadienoyl-CoA

125166. R126342
   (6Z,9Z,12Z,15Z)-Octadecatetraenoyl-CoA + Icosadienoic acid <=> (11Z,14Z)-Icosadienoyl-CoA + Stearidonic acid

125167. R126355
   (7Z,10Z,13Z,16Z,19Z)-Docosapentaenoyl-CoA + Icosadienoic acid <=> (11Z,14Z)-Icosadienoyl-CoA + (7Z,10Z,13Z,16Z,19Z)-Docosa-7,10,13,16,19-pentaenoic acid

125168. R126368
   (7Z,10Z,13Z,16Z)-Docosatetraenoyl-CoA + Icosadienoic acid <=> (11Z,14Z)-Icosadienoyl-CoA + 7,10,13,16-Docosatetraenoic acid

125169. R126378
   (11Z,14Z,17Z)-Icosatrienoyl-CoA + Icosadienoic acid <=> (11Z,14Z)-Icosadienoyl-CoA + Icosatrienoic acid

125170. R126386
   3-Hydroxy-5-oxohexanoyl-CoA + Icosadienoic acid <=> (11Z,14Z)-Icosadienoyl-CoA + 3-Hydroxy-5-oxohexanoate

125171. R126387
   Citronellyl-CoA + Icosadienoic acid <=> (11Z,14Z)-Icosadienoyl-CoA + Citronellate

125172. R126388
   (11Z,14Z)-Icosadienoyl-CoA + Icosenoic acid <=> Icosadienoic acid + Icosenoyl-CoA

125173. R126389
   (11Z,14Z)-Icosadienoyl-CoA + 13,16-Docosadienoic acid <=> Icosadienoic acid + (13Z,16Z)-Docosadi-13,16-enoyl-CoA

125174. R126390
   (11Z,14Z)-Icosadienoyl-CoA + Aluminum acetoacetate <=> 2 Acetoacetate + Acetoacetyl-CoA + Icosadienoic acid

125175. R126391
   Icosadienoic acid + 3-[(3aS,4S,7aS)-7a-Methyl-1,5-dioxo-octahydro-1H-inden-4-yl]propanoyl-CoA <=> (11Z,14Z)-Icosadienoyl-CoA + 3-[(3aS,4S,7aS)-7a-Methyl-1,5-dioxo-octahydro-1H-inden-4-yl]propanoate

125176. R126392
   Icosadienoic acid + beta-Phenylalanoyl-CoA <=> (11Z,14Z)-Icosadienoyl-CoA + L-beta-Phenylalanine

125177. R126393
   Icosadienoic acid + (25S)-3-Oxocholest-4-en-26-oyl-CoA <=> (11Z,14Z)-Icosadienoyl-CoA + (25S)-3-Oxocholest-4-en-26-oate

125178. R126442
   Icosadienoic acid + 3-Methylfumaryl-CoA <=> Mesaconate + (11Z,14Z)-Icosadienoyl-CoA

125179. R126443
   Icosadienoic acid + 2-Oxoglutaryl-CoA <=> 2-Oxoglutarate + (11Z,14Z)-Icosadienoyl-CoA

125180. R126444
   Icosadienoic acid + (E)-4-(Trimethylammonio)but-2-enoyl-CoA <=> (E)-4-(Trimethylammonio)but-2-enoate + (11Z,14Z)-Icosadienoyl-CoA

125181. R133743
   ATP + CoA|CoenzymeA|CoA-SH| + Icosadienoic acid <=> Diphosphate + AMP + (11Z,14Z)-Icosadienoyl-CoA

125182. R124626
   4-Acetamidobutanoate + (E)-4-(Trimethylammonio)but-2-enoyl-CoA <=> 4-Acetamidobutanoyl-CoA + (E)-4-(Trimethylammonio)but-2-enoate

125183. R124612
   4-Acetamidobutanoyl-CoA + (-)-Jasmonic acid <=> 4-Acetamidobutanoate + (+)-7-Isojasmonic acid CoA

125184. R124252
   Glutaconyl-1-CoA + (-)-Jasmonic acid <=> (E)-Glutaconate + (+)-7-Isojasmonic acid CoA

125185. R124370
   Tetradecanoic acid + (+)-7-Isojasmonic acid CoA <=> Tetradecanoyl-CoA + (-)-Jasmonic acid

125186. R124366
   Tetradecanoic acid + Docosanoyl-CoA <=> Tetradecanoyl-CoA + Docosanoic acid

125187. R124368
   Tetradecanoic acid + Tetracosanoyl-CoA <=> Tetradecanoyl-CoA + Tetracosanoic acid

125188. R124371
   Tetradecanoyl-CoA + Benzylsuccinate <=> Tetradecanoic acid + Benzylsuccinyl-CoA